Fructose and mannose metabolism in Blautia nov ERR2221265
Subsystem of AGORA2 Blautia nov ERR2221265, a genome-scale metabolic model of Blautia nov ERR2221265, version 2.01. It holds 6 reactions and 11 genes.

reaction | equation | compartment | EC | gene rule | PMID
FBA2: D-Fructose 1-Phosphate D-Glyceraldehyde-3-Phosphate-Lyase | D-Fructose 1-phosphate ⇌ Dihydroxyacetone phosphate + D-Glyceraldehyde | cytosol | 4.1.2.13 | ERR2221265.contigs.RAST.CDS.1968 or ERR2221265.contigs.RAST.CDS.1818 or ERR2221265.contigs.RAST.CDS.1806 or ERR2221265.contigs.RAST.CDS.1572 | -
FCI: L-fucose isomerase | L-fucose ⇌ L-fuculose | cytosol | 5.3.1.25 | ERR2221265.contigs.RAST.CDS.1837 | -
MANA4: Alpha-galactosidase (EC 3.2.1.22) | H2O + mannotriose (beta-1,4) ⇌ D-Galactose + Melibiose | cytosol | 3.2.1.22 | ERR2221265.contigs.RAST.CDS.1071 or ERR2221265.contigs.RAST.CDS.968 | -
RMK: rhamnulokinase | ATP + L-Rhamnulose → ADP + H+ + L-Rhamnulose 1-phosphate | cytosol | 2.7.1.5 | ERR2221265.contigs.RAST.CDS.1798 | -
SBTD_D2: D-Sorbitol Dehydrogenase (D-Fructose Producing) | NAD+ + D-glucitol → D-Fructose + H+ + NADH | cytosol | 1.1.1.14, 1.1.1.15 | ERR2221265.contigs.RAST.CDS.1977 | -
HEX7: Hexokinase (D-Fructose:ATP) | ATP + D-Fructose → ADP + D-Fructose 6-phosphate + H+ | cytosol | 2.7.1.1, 2.7.1.4 | ERR2221265.contigs.RAST.CDS.2593 or ERR2221265.contigs.RAST.CDS.552 | -